A KEGG organism pathway
Organism: Bacillus sp. RZ2MS9 (Prokaryotes > Bacteria > Bacilli > Bacillus)
Derived from the reference map by orthology, which does not show that the pathway is active here.
Only part of this genome's gene assignments is listed here.

[Reaction sequence 1 (genes listed for only part of it)]
(1) Malonyl-[acyl-carrier protein] => Malonyl-[acp] methyl ester. S-Adenosyl-L-methionine + Malonyl-[acyl-carrier protein] <=> S-Adenosyl-L-homocysteine + Malonyl-[acp] methyl ester (R09543, EC 2.1.1.197). Catalysed by malonyl-CoA O-methyltransferase: bioC (BHV55_20645).
(2) Malonyl-[acp] methyl ester => 3-Ketoglutaryl-[acp] methyl ester. Malonyl-[acp] methyl ester + Malonyl-[acyl-carrier protein] <=> 3-Ketoglutaryl-[acp] methyl ester + CO2 + Acyl-carrier protein (R10115, EC 2.3.1.179). Catalysed by 3-oxoacyl-[acyl-carrier-protein] synthase II: fabF (BHV55_06280).
(3) 3-Ketoglutaryl-[acp] methyl ester => 3-Hydroxyglutaryl-[acp] methyl ester. Reaction R10116.
(4) 3-Hydroxyglutaryl-[acp] methyl ester => Enoylglutaryl-[acp] methyl ester. Reaction R10117.
(5) Enoylglutaryl-[acp] methyl ester => Glutaryl-[acp] methyl ester. Enoylglutaryl-[acp] methyl ester + NADPH + H+ <=> Glutaryl-[acp] methyl ester + NADP+ (R10118, EC 1.3.1.10). Catalysed by enoyl-[acyl-carrier protein] reductase I: fabI (BHV55_06490).
(6) Glutaryl-[acp] methyl ester => 3-Ketopimeloyl-[acp] methyl ester. Glutaryl-[acp] methyl ester + Malonyl-[acyl-carrier protein] <=> 3-Ketopimeloyl-[acp] methyl ester + CO2 + Acyl-carrier protein (R10119, EC 2.3.1.179). Catalysed by 3-oxoacyl-[acyl-carrier-protein] synthase II: fabF.
(7) 3-Ketopimeloyl-[acp] methyl ester => 3-Hydroxypimeloyl-[acp] methyl ester. Reaction R10120.
(8) 3-Hydroxypimeloyl-[acp] methyl ester => Enoylpimeloyl-[acp] methyl ester. Reaction R10121.
(9) Enoylpimeloyl-[acp] methyl ester => Pimeloyl-[acyl-carrier protein] methyl ester. Enoylpimeloyl-[acp] methyl ester + NADPH + H+ <=> Pimeloyl-[acyl-carrier protein] methyl ester + NADP+ (R10122, EC 1.3.1.10). Catalysed by enoyl-[acyl-carrier protein] reductase I: fabI.
(10) Pimeloyl-[acyl-carrier protein] methyl ester => Pimeloyl-[acyl-carrier protein]. Reaction R09725.

[Reaction sequence 2 (genes listed for only part of it)]
(1) Pimeloyl-[acyl-carrier protein] => 8-Amino-7-oxononanoate. Reaction R10124.
(2) New starting compound: Pimeloyl-CoA => 8-Amino-7-oxononanoate. Reaction R03210.
(3) 8-Amino-7-oxononanoate => 7,8-Diaminononanoate. S-Adenosyl-L-methionine + 8-Amino-7-oxononanoate <=> S-Adenosyl-4-methylthio-2-oxobutanoate + 7,8-Diaminononanoate (R03231, EC 2.6.1.62). Catalysed by adenosylmethionine---8-amino-7-oxononanoate aminotransferase: bioA (BHV55_20665).
(4) 7,8-Diaminononanoate => Dethiobiotin. ATP + 7,8-Diaminononanoate + CO2 <=> ADP + Orthophosphate + Dethiobiotin (R03182, EC 6.3.3.3). Catalysed by dethiobiotin synthetase: bioD (BHV55_20660).
(5) Dethiobiotin => Biotin. Dethiobiotin + Sulfur donor + 2 S-Adenosyl-L-methionine + 2 e- + 2 H+ <=> Biotin + 2 L-Methionine + 2 5'-Deoxyadenosine (R01078, EC 2.8.1.6). Catalysed by biotin synthase: bioB (BHV55_20640).

[Further reactions]
8-Amino-7-(carboxyamino)nonanoate => Dethiobiotin. 8-Amino-7-(carboxyamino)nonanoate + ATP <=> Dethiobiotin + ADP + Orthophosphate (R12934, EC 6.3.3.3). Catalysed by dethiobiotin synthetase: bioD.

Name of this pathway: Biotin metabolism - Bacillus sp. RZ2MS9
KEGG pathway bacr00780
Class: Metabolism > Metabolism of cofactors and vitamins

[Modules complete in this genome]
Pimeloyl-ACP biosynthesis, BioC-BioH pathway, malonyl-ACP => pimeloyl-ACP (M00572)
